Cardiolipin Biosynthesis CL(22:6(4Z,7Z,10Z,13Z,16Z,19Z)/18:4(6Z,9Z,12Z,15Z)/18:0/18:1(9Z)) (SMP0245069)

Organism: Homo sapiens
Category: Metabolite Pathway / Metabolic

Reactions among these elements
1. Dihydroxyacetone phosphate + NADH => Glycerol 3-phosphate + NAD; catalysed by Glycerol-3-phosphate dehydrogenase [NAD(+)], cytoplasmic (GPD1)
2. Docosahexaenoyl-CoA + Glycerol 3-phosphate => Coenzyme A + LysoPA(22:6(4Z,7Z,10Z,13Z,16Z,19Z)/0:0); catalysed by Glycerol-3-phosphate acyltransferase (GPAM)

Proteins
Glycerol-3-phosphate dehydrogenase [NAD(+)], cytoplasmic (GPD1, P21695); 1-Acyl-sn-glycerol-3-phosphate acyltransferase epsilon (AGPAT5, Q9NUQ2); Phosphatidate cytidylyltransferase 2 (CDS2, O95674); CDP-diacylglycerol--glycerol-3-phosphate 3-phosphatidyltransferase, mitochondrial (PGS1, Q32NB8); Phosphatidylglycerophosphatase and protein-tyrosine phosphatase 1 (PTPMT1, Q8WUK0); Cardiolipin synthase (CRLS1, Q9UJA2); Glycerol-3-phosphate acyltransferase

Genes in the diagram
GPAM

Metabolites
CDP-DG(18:0/18:1(9Z)); Coenzyme A; Cytidine monophosphate; Cytidine triphosphate; Dihydroxyacetone phosphate; Docosahexaenoyl-CoA; Glycerol 3-phosphate; Hydrogen Ion; LysoPA(22:6(4Z,7Z,10Z,13Z,16Z,19Z)/0:0); NAD; NADH; PA(22:6(4Z,7Z,10Z,13Z,16Z,19Z)/18:4(6Z,9Z,12Z,15Z)); PG(16:0/16:0); Phosphate; Pyrophosphate; Stearidonoyl-CoA; Water

Summary
Cardiolipin (CL) is an important component of the inner mitochondrial membrane where it constitutes about 20% of the total lipid composition. It is essential for the optimal function of numerous enzymes that are involved in mitochondrial energy metabolism (Wikipedia). Cardiolipin biosynthesis occurs mainly in the mitochondria, but there also exists an alternative synthesis route for CDP-diacylglycerol that takes place in the endoplasmic reticulum. This second route may supplement this pathway. All membrane-localized enzymes are coloured dark green in the image. First, dihydroxyacetone phosphate (or glycerone phosphate) from glycolysis is used by the cytosolic enzyme glycerol-3-phosphate dehydrogenase [NAD(+)] to synthesize sn-glycerol 3-phosphate. Second, the mitochondrial outer membrane enzyme glycerol-3-phosphate acyltransferase esterifies an acyl-group to the sn-1 position of sn-glycerol 3-phosphate to form 1-acyl-sn-glycerol 3-phosphate (lysophosphatidic acid or LPA). Third, the enzyme 1-acyl-sn-glycerol-3-phosphate acyltransferase converts LPA into phosphatidic acid (PA or 1,2-diacyl-sn-glycerol 3-phosphate) by esterifying an acyl-group to the sn-2 position of the glycerol backbone. PA is then transferred to the inner mitochondrial membrane to continue cardiolipin synthesis. Fourth, magnesium-dependent phosphatidate cytidylyltransferase catalyzes the conversion of PA into CDP-diacylglycerol. Fifth, CDP-diacylglycerol--glycerol-3-phosphate 3-phosphatidyltransferase synthesizes phosphatidylglycerophosphate (PGP). Sixth, phosphatidylglycerophosphatase and protein-tyrosine phosphatase dephosphorylates PGP to form phosphatidylglycerol (PG). Last, cardiolipin synthase catalyzes the synthesis of cardiolipin by transferring a phosphatidyl group from a second CDP-diacylglycerol to PG. It requires a divalent metal cation cofactor.

References
PMID 16678169, PMID 21173190, PMID 22409430, PMID 18238778, PMID 16460752, PMID 24549054, PMID 7772607, PMID 14702039, PMID 17974005